One subsystem of Path2Models BMID000000142391, a genome-scale metabolic model of Carnobacterium maltaromaticum LMA28: 2 reactions and 1 gene.
The model assigns no subsystems; reactions are grouped by the KEGG pathway of their KEGG reaction, so a group may be only a fragment of its pathway. Arrows are two-way because the pipeline did not curate directions.

- H(+) + NADH(2-) + retinal <=> all-trans-retinol + NAD(+) in the intracellular. retinol:NAD+ oxidoreductase (EC 1.1.1.1, 1.1.1.105), encoded by BN424_379.
- H(+) + retinal + NADPH <=> all-trans-retinol + NADP(+) in the intracellular. retinol: NADP+ oxidoreductase (EC 1.1.1.-, 1.1.1.105, 1.1.1.300), encoded by BN424_379.

Subsystem: Retinol metabolism